# Phospholipid Biosynthesis CL(10:0/12:0/10:0/12:0) (SMP0551611)

Organism: Bacteroides cellulosilyticus DSM 14838
Category: Metabolite Pathway / Metabolic
Propagated by homology from SMP0001761

## Summary
Phospholipids are membrane components in E. coli. The major phospholipids of E. coli are phosphatidylethanolamine, phosphatidylglycerol, and cardiolipin. All phospholipids contain sn-glycerol-3-phosphate esterified with fatty acids at the sn-1 and sn-2 positions. The reaction starts from a glycerone phosphate (dihydroxyacetone phosphate) produced in glycolysis. The glycerone phosphate is transformed into an sn-glycerol 3-phosphate (glycerol 3 phosphate) by NADPH-driven glycerol-3-phosphate dehydrogenase. sn-Glycerol 3-phosphate is transformed to a 1-acyl-sn-glycerol 3-phosphate (lysophosphatidic acid). This can be achieved by an sn-glycerol-3-phosphate acyltransferase that interacts either with a long-chain acyl-CoA or with an acyl-[acp]. The 1-acyl-sn-glycerol 3-phosphate is transformed into a 1,2-diacyl-sn-glycerol 3-phosphate (phosphatidic acid) through a 1-acylglycerol-3-phosphate O-acyltransferase. This compound is then converted into a CPD-diacylglycerol through a CTP phosphatidate cytididyltransferase. CPD-diacylglycerol can be transformed either into an L-1-phosphatidylserine or an L-1-phosphatidylglycerol-phosphate through a phosphatidylserine synthase or a phosphatidylglycerophosphate synthase, respectively. The L-1-phosphatidylserine transforms into L-1-phosphatidylethanolamine through a phosphatidylserine decarboxylase. On the other hand, L-1-phosphatidylglycerol-phosphate gets transformed into an L-1-phosphatidyl-glycerol through a phosphatidylglycerophosphatase. These 2 products combine to produce a cardiolipin and an ethanolamine. The L-1 phosphatidyl-glycerol can also interact with cardiolipin synthase resulting in a glycerol and a cardiolipin.